One subsystem of SRR9274703.asm1 (Gibbons-Lab/2021_microbiome_course_data), a genome-scale metabolic model of an organism or community that the file does not name: 6 reactions and 11 genes.
The model file names no subsystems; reactions are grouped by the subsystem or pathway that their identifiers have in BiGG, VMH, KEGG or MetaCyc, so a group may be only a fragment of its pathway.

reaction | equation | compartment | EC | gene rule | PMID
1,3-propanediol dehydrogenase | 3-Hydroxypropanal + H+ + Nicotinamide adenine dinucleotide - reduced ⇌ 1,3-Propanediol + Nicotinamide adenine dinucleotide | cytosol | 1.1.1.202 | k141_70_41 | -
Isobutyryl-CoA mutase | Butanoyl-CoA ⇌ Isobutyryl-CoA | cytosol | 5.4.99.13 | k141_121_106 | -
Inositol 2-dehydrogenase | Myo-Inositol + Nicotinamide adenine dinucleotide → 2-Inosose + H+ + Nicotinamide adenine dinucleotide - reduced | cytosol | 1.1.1.18 | k141_135_22 or k141_147_126 or k141_42_141 | -
3-oxoacid CoA-transferase (Succinyl-CoA: acetoacetate) | Acetoacetate + Succinyl-CoA ⇌ Acetoacetyl-CoA + Succinate | cytosol | 2.8.3.5 | k141_60_89 | -
Fumarate reductase / succinate dehydrogenase (irreversible) (periplasmic, membrane potential dissipating) | 2 H+ [periplasm] + Menaquinone 8 [cytosol] + Succinate [cytosol] → Fumarate [cytosol] + 2 H+ [cytosol] + Menaquinol 8 [cytosol] | several | - | k141_60_71 or (k141_108_43 and k141_108_44 and k141_108_45) | -
Pyruvate,phosphate dikinase. | ATP + Phosphate + Pyruvate → AMP + H+ + Phosphoenolpyruvate + Diphosphate | cytosol | 2.7.9.1 | k141_28_42 | -

Subsystem: Central Metabolism